One subsystem of AGORA2 Cutibacterium acnes HL001PA1, a genome-scale metabolic model of Cutibacterium acnes HL001PA1, version 2.01: 10 reactions and 14 genes.

1. D-Glutamate hydro-lyase (cyclizing)
   D-Glutamate <=> 5-Oxo-D-proline + H2O  (cytosol)
   Genes: HMPREF9603_RS12955

2. glutamate racemase, EC 5.1.1.3
   D-Glutamate <=> L-glutamate  (cytosol)
   Genes: 765105.8.211.peg
   MetaNetX MNXR31606

3. ATP:L-glutamate 1-phosphotransferase
   ATP + L-glutamate + H+ <=> ADP + L-Glutamyl 1-phosphate  (cytosol)
   Genes: WP_002513147.1 or HMPREF9603_RS04610 or WP_032501724.1

4. Glutamine Synthetase, EC 6.3.1.2
   ATP + L-glutamate + Ammonium => ADP + L-glutamine + H+ + phosphate  (cytosol)
   Genes: 765105.8.1517_18.peg or 765105.8.1525_18.peg
   Rhea 16172; KEGG R00253; MetaNetX MNXR100024

5. L-Glutamate:NADP+ oxidoreductase (transaminating), EC 1.4.1.13
   2 L-glutamate + NADP+ <=> 2-Oxoglutarate + L-glutamine + H+ + NADPH  (cytosol)
   Genes: HMPREF9603_RS05965 and HMPREF9603_RS05960
   MetaNetX MNXR31609

6. glutamate dehydrogenase (NADP), EC 1.4.1.4
   L-glutamate + H2O + NADP+ <=> 2-Oxoglutarate + H+ + NADPH + Ammonium  (cytosol)
   Genes: 765105.8.651_8.peg
   MetaNetX MNXR82980

7. glutamate synthase (NADH2), EC 1.4.1.13
   2-Oxoglutarate + L-glutamine + H+ + NADH => 2 L-glutamate + NAD+  (cytosol)
   Genes: 765105.8.1062_2.peg or 765105.8.1063_1.peg
   MetaNetX MNXR31608

8. glutamate dehydrogenase (NAD), EC 1.4.1.4
   L-glutamate + H2O + NAD+ => 2-Oxoglutarate + H+ + NADH + Ammonium  (cytosol)
   Genes: 765105.8.860_7.peg
   MetaNetX MNXR82979

9. 1-pyrroline-5-carboxylate dehydrogenase, EC 1.5.1.12
   1-Pyrroline-5-carboxylate + 2 H2O + NAD+ => L-glutamate + H+ + NADH  (cytosol)
   Genes: HMPREF9603_RS03700
   MetaNetX MNXR69619

10. 1-pyrroline-5-carboxylate dehydrogenase, EC 1.5.1.12
   L-Glutamate 5-semialdehyde + H2O + NAD+ => L-glutamate + 2 H+ + NADH  (cytosol)
   Genes: HMPREF9603_RS03700
   MetaNetX MNXR32297

Subsystem: Glutamate metabolism